Propanoate metabolism in Leptotrichia buccalis (strain ATCC 14201 / DSM 1135 / JCM 12969 / NCTC 10249)
Subsystem of Path2Models BMID000000140955, a genome-scale metabolic model of Leptotrichia buccalis (strain ATCC 14201 / DSM 1135 / JCM 12969 / NCTC 10249). It holds 6 reactions and 10 genes.
The model assigns no subsystems; reactions are grouped by the KEGG pathway of their KEGG reaction, so a group may be only a fragment of its pathway. Arrows are two-way because the pipeline did not curate directions.

reaction | equation | compartment | EC | gene rule | PMID
MNXR15004_i: Propane-1,2-diol:NAD+ oxidoreductase | H(+) + NADH(2-) + (S)-lactaldehyde ⇌ propane-1,2-diol + NAD(+) | intracellular | 1.1.1.77 | Lebu_1790 | -
MNXR15038_i: Propane-1,3-diol:NAD+ 1-oxidoreductase | H(+) + NADH(2-) + propanal ⇌ propan-1-ol + NAD(+) | intracellular | 1.1.1.1, 1.1.1.202 | MetaCyc_GHCR_2121_MONOMER | -
MNXR358_i: Acetyl-CoA:carbon-dioxide ligase (ADP-forming) | H(+) + malonyl-CoA(5-) + ADP + phosphate ⇌ acetyl-CoA(4-) + ATP + bicarbonate | intracellular | 6.4.1.2 | Lebu_0170 or Lebu_1843 or Lebu_1844 or Lebu_1932 | -
MNXR4375_i: ATP:propanoate phosphotransferase | ATP + propionate ⇌ propanoyl phosphate + ADP | intracellular | 2.7.2.1, 2.7.2.15 | Lebu_0328 | -
MNXR4501_i: propanoyl-CoA:phosphate propanoyltransferase | CoA + propanoyl phosphate ⇌ propionyl-CoA(4-) + phosphate | intracellular | 2.3.1.8, 2.3.1.n10 | Lebu_0327 | -
MNXR3938_i: propanoyl-CoA:formate C-propanoyltransferase | formate + propionyl-CoA(4-) ⇌ CoA + 2-oxobutanoate | intracellular | 2.3.1.54 | Lebu_1913 or Lebu_1948 | -